iCTH775 (maranasgroup/iCTH669): Transport, extracellular
Organism: an organism or community that the file does not name
12 reactions and 29 genes.
The model file names no subsystems; reactions are grouped by the subsystem or pathway that their identifiers have in BiGG, VMH, KEGG or MetaCyc, so a group may be only a fragment of its pathway.

1. CO2 transporter via diffusion (CO2t)
   CO2_e [extracellular space] <-> CO2_c [cytosol]

2. Isobutyl alcohol transport extracellular (IBUTOHt)
   Isobutyl alcohol c [cytosol] <-> Isobutyl alcohol e [extracellular space]

3. Xylitol transport via passive diffusion (XYLTt)
   Xylitol_e [extracellular space] <-> Xylitol_c [cytosol]

4. Ethanol transport via diffusion (ETOHt)
   Ethanol_c [cytosol] <-> Ethanol_e [extracellular space]

5. Phosphate/sodium symport (PINAt_h)
   2 Na plus e [extracellular space] + Phosphate_e [extracellular space] -> 2 Na plus c [cytosol] + Phosphate_c [cytosol]
   Genes: GenBank_Na/Pi__cotransporter_II__related_protein

6. ATPase (ATPS), EC 3.6.1.3, 3.6.1.5, 3.6.1.8, 3.6.1.15
   ATP_c [cytosol] + H2O_c [cytosol] + H plus c [cytosol] -> ADP_c [cytosol] + 2 H plus e [extracellular space] + Phosphate_c [cytosol]
   Genes: CLO1313_RS01005_CDS_1 [CLO1313_RS01005] or (CLO1313_RS14915_CDS_1 [CLO1313_RS14915] and CLO1313_RS14920_CDS_1 [CLO1313_RS14920] and CLO1313_RS14925_CDS_1 [CLO1313_RS14925] and CLO1313_RS14930_CDS_1 [CLO1313_RS14930] and CLO1313_RS14935_CDS_1 [CLO1313_RS14935] and CLO1313_RS14940_CDS_1 [CLO1313_RS14940] and CLO1313_RS14945_CDS_1 [CLO1313_RS14945] and CLO1313_RS14950_CDS_1 [CLO1313_RS14950]) or (CLO1313_RS00975_CDS_1 [CLO1313_RS00975] and CLO1313_RS00980_CDS_1 [CLO1313_RS00980] and CLO1313_RS00985_CDS_1 [CLO1313_RS00985] and CLO1313_RS00990_CDS_1 [CLO1313_RS00990] and CLO1313_RS00995_CDS_1 [CLO1313_RS00995] and CLO1313_RS01000_CDS_1 [CLO1313_RS01000]) or CLO1313_RS01005_CDS_1 [CLO1313_RS01005] or CLO1313_RS01010_CDS_1 [CLO1313_RS01010] or CLO1313_RS10355_CDS_1 [CLO1313_RS10355] or CLO1313_RS14910_CDS_1 [CLO1313_RS14910] or CLO1313_RS14915_CDS_1 [CLO1313_RS14915] or CLO1313_RS14920_CDS_1 [CLO1313_RS14920] or CLO1313_RS14925_CDS_1 [CLO1313_RS14925] or CLO1313_RS05885_CDS_1 [CLO1313_RS05885] or CLO1313_RS06805_CDS_1 [CLO1313_RS06805] or CLO1313_RS05475_CDS_1 [CLO1313_RS05475] or CLO1313_RS14990_CDS_1 [CLO1313_RS14990] or CLO1313_RS09995_CDS_1 [CLO1313_RS09995] Closed in the default model.

7. L proline reversible transport via proton symport (PROt2r)
   H plus c [cytosol] + L Proline c [cytosol] <-> H plus e [extracellular space] + L Proline e [extracellular space]
   Genes: CLO1313_RS07445_CDS_1 [CLO1313_RS07445] and CLO1313_RS07450_CDS_1 [CLO1313_RS07450] and CLO1313_RS07455_CDS_1 [CLO1313_RS07455]

8. D lactate transport via proton symport (D_LACt2)
   H plus c [cytosol] + L Lactate c [cytosol] <-> H plus e [extracellular space] + L Lactate e [extracellular space]

9. Pyruvate transport in via proton symport (PYRt2)
   H plus c [cytosol] + Pyruvate_c [cytosol] <-> H plus e [extracellular space] + Pyruvate_e [extracellular space]

10. Potassium transport via proton antiport (Kt3)
   H plus e [extracellular space] + K plus c [cytosol] -> H plus c [cytosol] + K plus e [extracellular space]
   Genes: CLO1313_RS01770_CDS_1 [CLO1313_RS01770]

11. Citrate reversible transport via proton symport (CITt2)
   Citrate_c [cytosol] + H plus c [cytosol] <-> Citrate_c [extracellular space] + H plus e [extracellular space]
   Genes: CLO1313_RS03530_CDS_1 [CLO1313_RS03530]

12. Acetate reversible transport via proton symport (ACt2r)
   Acetate_c [cytosol] + H plus c [cytosol] -> Acetate_e [extracellular space] + H plus e [extracellular space]

Genes: CLO1313_RS01005_CDS_1, CLO1313_RS14915_CDS_1, CLO1313_RS14920_CDS_1, CLO1313_RS14925_CDS_1, CLO1313_RS14930_CDS_1, CLO1313_RS14935_CDS_1, CLO1313_RS14940_CDS_1, CLO1313_RS14945_CDS_1, CLO1313_RS14950_CDS_1, CLO1313_RS00975_CDS_1, CLO1313_RS00980_CDS_1, CLO1313_RS00985_CDS_1, CLO1313_RS00990_CDS_1, CLO1313_RS00995_CDS_1, CLO1313_RS01000_CDS_1, CLO1313_RS01010_CDS_1, CLO1313_RS10355_CDS_1, CLO1313_RS14910_CDS_1, CLO1313_RS05885_CDS_1, CLO1313_RS06805_CDS_1, CLO1313_RS05475_CDS_1, CLO1313_RS14990_CDS_1, CLO1313_RS09995_CDS_1, CLO1313_RS07445_CDS_1, CLO1313_RS07450_CDS_1, CLO1313_RS07455_CDS_1, CLO1313_RS01770_CDS_1, CLO1313_RS03530_CDS_1, GenBank_Na/Pi__cotransporter_II__related_protein